Arginine and proline metabolism in Escherichia coli (strain SE11)
Subsystem of Path2Models BMID000000141156, a genome-scale metabolic model of Escherichia coli (strain SE11). It holds 60 reactions and 90 genes.
The model assigns no subsystems; reactions are grouped by the KEGG pathway of their KEGG reaction, so a group may be only a fragment of its pathway. Arrows are two-way because the pipeline did not curate directions.

1. L-Glutamate:ammonia ligase (ADP-forming), EC 6.3.1.2
   H(+) + L-glutamine zwitterion + ADP + phosphate <=> NH4(+) + ATP + L-glutamate  (intracellular)
   Genes: ECSE_4153 or ECSE_0510 or ECSE_1614 or MetaCyc_GHUU_1377_MONOMER or MetaCyc_GHUU_4235_MONOMER
   KEGG R00253

2. L-Glutamate:NADP+ oxidoreductase (deaminating), EC 1.4.1.13, 1.4.1.2, 1.4.1.3, 1.4.1.4
   H2O + NADP(+) + L-glutamate <=> H(+) + NH4(+) + 2-oxoglutarate + NADPH  (intracellular)
   Genes: ECSE_1932 or ECSE_0987 or ECSE_3497 or ECSE_3498 or MetaCyc_GHUU_1962_MONOMER or MetaCyc_GHUU_3557_MONOMER or MetaCyc_GHUU_3558_MONOMER
   KEGG R00248

3. N2-Acetyl-L-ornithine:2-oxoglutarate aminotransferase, EC 2.6.1.11
   2-oxoglutarate + N(2)-acetyl-L-ornithine zwitterion <=> 2-acetamido-5-oxopentanoate + L-glutamate  (intracellular)
   Genes: ECSE_3621 or MetaCyc_GHUU_1948_MONOMER or MetaCyc_GHUU_3687_MONOMER
   KEGG R02283

4. N-acetyl-L-glutamate-5-semialdehyde:NADP+ 5-oxidoreductase (phosphrylating), EC 1.2.1.38
   H(+) + N-acetyl-L-gamma-glutamyl phosphate(3-) + NADPH <=> 2-acetamido-5-oxopentanoate + NADP(+) + phosphate  (intracellular)
   Genes: ECSE_4251 or MetaCyc_GHUU_4333_MONOMER
   KEGG R03443

5. (S)-1-pyrroline-5-carboxylate:NADP+ oxidoreductase, EC 1.5.1.12
   2 H2O + (S)-1-pyrroline-5-carboxylate + NADP(+) <=> H(+) + NADPH + L-glutamate  (intracellular)
   Genes: ECSE_1076 or MetaCyc_GHUU_1101_MONOMER
   KEGG R00708

6. L-Glutamine amidohydrolase, EC 1.4.1.13, 1.4.7.1, 3.5.1.2, 3.5.1.38, 4.3.3.6, 6.3.5.4, 6.3.5.5
   H2O + L-glutamine zwitterion <=> NH4(+) + L-glutamate  (intracellular)
   Genes: ECSE_0510 or ECSE_1614 or ECSE_4153 or MetaCyc_GHUU_32_MONOMER or MetaCyc_GHUU_33_MONOMER or MetaCyc_GHUU_518_MONOMER or MetaCyc_GHUU_750_MONOMER or MetaCyc_GHUU_1642_MONOMER or MetaCyc_GHUU_3557_MONOMER or MetaCyc_GHUU_3558_MONOMER or MetaCyc_GHUU_4101_MONOMER
   KEGG R00256

7. (S)-1-pyrroline-5-carboxylate:NAD+ oxidoreductase, EC 1.5.1.-, 1.5.1.12
   2 H2O + (S)-1-pyrroline-5-carboxylate + NAD(+) <=> H(+) + NADH(2-) + L-glutamate  (intracellular)
   Genes: ECSE_1076
   KEGG R00707

8. acetyl-CoA:L-glutamate N-acetyltransferase, EC 2.1.4.1, 2.3.1.1
   H(+) + CoA + N-acetyl-L-glutamate(2-) <=> acetyl-CoA(4-) + L-glutamate  (intracellular)
   Genes: ECSE_3075 or MetaCyc_GHUU_3130_MONOMER
   KEGG R00259

9. acetyl-CoA:putrescine N-acetyltransferase, EC 2.3.1.57
   H(+) + N-acetylputrescinium + CoA <=> putrescine + acetyl-CoA(4-)  (intracellular)
   Genes: ECSE_1705 or MetaCyc_GHUU_1733_MONOMER
   KEGG R01154

10. S-adenosylmethioninamine:putrescine 3-aminopropyltransferase, EC 2.5.1.16
   H(+) + spermidine(3+) + 5'-S-methyl-5'-thioadenosine <=> putrescine + S-adenosylmethioninaminium  (intracellular)
   Genes: ECSE_0121 or MetaCyc_GHUU_121_MONOMER
   KEGG R01920

11. S-adenosyl-L-methionine carboxy-lyase [(5-deoxy-5-adenosyl)(3-aminopropyl)methylsulfonium-forming], EC 4.1.1.50
   H(+) + S-adenosyl-L-methionine <=> CO(2) + S-adenosylmethioninaminium  (intracellular)
   Genes: ECSE_0120 or MetaCyc_GHUU_120_MONOMER
   KEGG R00178

12. S-adenosylmethioninamine:spermidine 3-aminopropyltransferase, EC 2.5.1.16, 2.5.1.22
   H(+) + 5'-S-methyl-5'-thioadenosine + spermine(4+) <=> spermidine(3+) + S-adenosylmethioninaminium  (intracellular)
   Genes: ECSE_0121
   KEGG R02869

13. ATP:carbamate phosphotransferase, EC 2.7.2.2
   2 H(+) + carbamoyl phosphate(2-) + ADP <=> CO(2) + NH4(+) + ATP  (intracellular)
   Genes: ECSE_0343 or ECSE_0546 or ECSE_3138 or MetaCyc_GHUU_351_MONOMER or MetaCyc_GHUU_554_MONOMER or MetaCyc_GHUU_3194_MONOMER
   KEGG R00150

14. L-arginine carboxy-lyase (agmatine-forming), EC 4.1.1.19
   H(+) + L-argininium(1+) <=> CO(2) + agmatinium(2+)  (intracellular)
   Genes: ECSE_3207 or ECSE_4415 or MetaCyc_GHUU_3263_MONOMER or MetaCyc_GHUU_4510_MONOMER
   KEGG R00566

15. Agmatine amidinohydrolase, EC 3.5.3.11
   H2O + agmatinium(2+) <=> urea + putrescine  (intracellular)
   Genes: ECSE_3205 or MetaCyc_GHUU_3261_MONOMER
   KEGG R01157

16. L-ornithine carboxy-lyase (putrescine-forming), EC 4.1.1.17
   H(+) + L-ornithinium(1+) <=> putrescine + CO(2)  (intracellular)
   Genes: ECSE_0752 or ECSE_3234 or MetaCyc_GHUU_768_MONOMER or MetaCyc_GHUU_3290_MONOMER
   KEGG R00670

17. N2-succinyl-L-arginine iminohydrolase (decarboxylating), EC 2.6.1.69, 3.5.3.23
   2 H(+) + N(2)-(3-carboxylatopropionyl)-L-arginine(1-) + 2 H2O <=> N(2)-succinyl-L-ornithinate(1-) + CO(2) + 2 NH4(+)  (intracellular)
   Genes: ECSE_1915 or MetaCyc_GHUU_1945_MONOMER
   KEGG R04189

18. Carbon-dioxide:ammonia ligase (ADP-forming,carbamate-phosphorylating), EC 6.3.4.16
   3 H(+) + carbamoyl phosphate(2-) + 2 ADP + phosphate <=> CO(2) + NH4(+) + H2O + 2 ATP  (intracellular)
   Genes: ECSE_0343 or ECSE_0546 or ECSE_3138 or MetaCyc_GHUU_32_MONOMER or MetaCyc_GHUU_33_MONOMER
   KEGG R00149

19. L-Arginine:oxygen 2-oxidoreductase (decarboxylating), EC 1.13.12.1
   dioxygen + L-argininium(1+) <=> CO(2) + H2O + 4-guanidiniumylbutanamide(1+)  (intracellular)
   Genes: MetaCyc_GHUU_3263_MONOMER or MetaCyc_GHUU_4510_MONOMER
   KEGG R00559

20. R07415, EC 1.4.3.-
   gamma-L-glutamylputrescinium(1+) + H2O + dioxygen <=> gamma-glutamyl-gamma-aminobutyraldehyde + NH4(+) + hydrogen peroxide  (intracellular)
   Genes: ECSE_1353
   KEGG R07415

21. R07417, EC 1.2.1.-
   H(+) + H(+) + NADH(2-) + 4-(L-gamma-glutamylamino)butanoate <=> gamma-glutamyl-gamma-aminobutyraldehyde + H2O + NAD(+)  (intracellular)
   Genes: ECSE_1352
   KEGG R07417

22. R07418, EC 1.2.1.-
   2 H(+) + 4-(L-gamma-glutamylamino)butanoate + NADPH <=> gamma-glutamyl-gamma-aminobutyraldehyde + H2O + NADP(+)  (intracellular)
   Genes: ECSE_1352 or MetaCyc_GHUU_1380_MONOMER
   KEGG R07418

23. L-Proline:NADP+ 5-oxidoreductase, EC 1.5.1.2
   2 H(+) + (S)-1-pyrroline-5-carboxylate + NADPH <=> L-proline + NADP(+)  (intracellular)
   Genes: ECSE_0407 or ECSE_1076 or MetaCyc_GHUU_415_MONOMER
   KEGG R01251

24. trans-4-Hydroxy-L-proline:NADP+ 5-oxidoreductase, EC 1.5.1.12, 1.5.1.2
   H(+) + H(+) + NADPH + 1-pyrroline-3-hydroxy-5-carboxylate <=> NADP(+) + trans-4-hydroxy-L-proline zwitterion  (intracellular)
   Genes: ECSE_0407
   KEGG R03293

25. trans-4-Hydroxy-L-proline:NAD+ 5-oxidoreductase, EC 1.5.1.12, 1.5.1.2
   H(+) + H(+) + NADH(2-) + 1-pyrroline-3-hydroxy-5-carboxylate <=> NAD(+) + trans-4-hydroxy-L-proline zwitterion  (intracellular)
   Genes: ECSE_0407
   KEGG R03291

26. trans-4-Hydroxy-L-proline:(acceptor) oxidoreductase, EC 1.5.-.-, 1.5.1.12, 1.5.99.8
   H(+) + FADH2 + 1-pyrroline-3-hydroxy-5-carboxylate <=> trans-4-hydroxy-L-proline zwitterion + FAD  (intracellular)
   Genes: ECSE_0407
   KEGG R03295

27. L-Proline:NAD+ 5-oxidoreductase, EC 1.5.1.2, 1.5.99.8
   H(+) + H(+) + NADH(2-) + (S)-1-pyrroline-5-carboxylate <=> L-proline + NAD(+)  (intracellular)
   Genes: ECSE_0407 or ECSE_1076
   KEGG R01248

28. L-1-Pyrroline-3-hydroxy-5-carboxylate:NAD+ oxidoreductase, EC 1.5.1.-, 1.5.1.12
   2 H2O + NAD(+) + 1-pyrroline-3-hydroxy-5-carboxylate <=> H(+) + NADH(2-) + 4-hydroxy-L-glutamate(1-)  (intracellular)
   Genes: ECSE_1076 or MetaCyc_GHUU_1101_MONOMER
   KEGG R04444

29. L-1-Pyrroline-3-hydroxy-5-carboxylate:NADP+ oxidoreductase, EC 1.5.1.12
   2 H2O + NADP(+) + 1-pyrroline-3-hydroxy-5-carboxylate <=> H(+) + 4-hydroxy-L-glutamate(1-) + NADPH  (intracellular)
   Genes: ECSE_1076
   KEGG R04445

30. L-erythro-4-Hydroxyglutamate:NAD+ oxidoreductase, EC 1.5.1.12, 1.5.99.8
   H2O + L-4-hydroxyglutamate semialdehyde + NAD(+) <=> 2 H(+) + NADH(2-) + 4-hydroxy-L-glutamate(1-)  (intracellular)
   Genes: ECSE_1076
   KEGG R05051

31. L-erythro-4-hydroxyglutamate:2-oxoglutarate aminotransferase, EC 2.6.1.1, 2.6.1.23
   2-oxoglutarate + 4-hydroxy-L-glutamate(1-) <=> L-glutamate + D-4-hydroxy-2-oxoglutarate  (intracellular)
   Genes: ECSE_0987
   KEGG R05052

32. D-4-Hydroxy-2-oxoglutarate glyoxylate-lyase, EC 4.1.1.3, 4.1.2.14, 4.1.3.16
   pyruvate + glyoxylate <=> D-4-hydroxy-2-oxoglutarate  (intracellular)
   Genes: ECSE_2025
   KEGG R00471

33. D-Aspartate:2-oxoglutarate aminotransferase, EC 2.6.1.21
   4-hydroxy-L-glutamate(1-) + oxaloacetate <=> D-4-hydroxy-2-oxoglutarate + D-aspartate(1-)  (intracellular)
   Genes: ECSE_0987
   KEGG R05053

34. N2-succinyl-L-ornithine:2-oxoglutarate 5-aminotransferase, EC 2.6.1.81
   N(2)-succinyl-L-ornithinate(1-) + 2-oxoglutarate <=> N-succinyl-L-glutamic 5-semialdehyde(2-) + L-glutamate  (intracellular)
   Genes: ECSE_1918 or MetaCyc_GHUU_1948_MONOMER
   KEGG R04217

35. N-succinyl-L-glutamate amidohydrolase, EC 3.5.1.96
   succinate(2-) + L-glutamate <=> N-(3-carboxylatopropanoyl)-L-glutamate(3-) + H2O  (intracellular)
   Genes: ECSE_1914 or MetaCyc_GHUU_1944_MONOMER
   KEGG R00411

36. N-succinyl-L-glutamate 5-semialdehyde:NAD+ oxidoreductase, EC 1.2.1.71
   2 H(+) + NADH(2-) + N-(3-carboxylatopropanoyl)-L-glutamate(3-) <=> N-succinyl-L-glutamic 5-semialdehyde(2-) + H2O + NAD(+)  (intracellular)
   Genes: ECSE_1916 or MetaCyc_GHUU_1500_MONOMER or MetaCyc_GHUU_1526_MONOMER or MetaCyc_GHUU_1946_MONOMER or MetaCyc_GHUU_3932_MONOMER
   KEGG R05049

37. L-Glutamate 5-semialdehyde:NAD+ oxidoreductase, EC 1.5.1.12
   H2O + L-glutamic 5-semialdehyde zwitterion + NAD(+) <=> 2 H(+) + NADH(2-) + L-glutamate  (intracellular)
   Genes: ECSE_1076
   KEGG R00245

38. ATP:L-glutamate 5-phosphotransferase, EC 2.7.2.11
   ATP + L-glutamate <=> L-gamma-glutamyl phosphate(2-) + ADP  (intracellular)
   Genes: ECSE_0262 or MetaCyc_GHUU_269_MONOMER
   KEGG R00239

39. L-glutamate-5-semialdehyde:NADP+ 5-oxidoreductase (phosphorylating), EC 1.2.1.41
   H(+) + L-gamma-glutamyl phosphate(2-) + NADPH <=> L-glutamic 5-semialdehyde zwitterion + NADP(+) + phosphate  (intracellular)
   Genes: ECSE_0263 or MetaCyc_GHUU_270_MONOMER
   KEGG R03313

40. L-Ornithine:2-oxo-acid aminotransferase, EC 2.6.1.13
   L-ornithinium(1+) + 2-oxoglutarate <=> L-glutamic 5-semialdehyde zwitterion + L-glutamate  (intracellular)
   KEGG R00667

41. R03314
   H(+) + H2O + (S)-1-pyrroline-5-carboxylate <=> L-glutamic 5-semialdehyde zwitterion  (intracellular)
   KEGG R03314

42. glutamate putrescine ligase, EC 6.3.1.11
   H(+) + gamma-L-glutamylputrescinium(1+) + ADP + phosphate <=> putrescine + ATP + L-glutamate  (intracellular)
   Genes: ECSE_1349
   KEGG R07414

43. 4-(Glutamylamino)butanoate amidohydrolase, EC 3.5.1.94
   4-(L-gamma-glutamylamino)butanoate + H2O <=> 4-aminobutanoate + L-glutamate  (intracellular)
   Genes: ECSE_1350 or MetaCyc_GHUU_1378_MONOMER
   KEGG R07419

44. 4-aminobutanal:NAD+ 1-oxidoreductase, EC 1.2.1.-, 1.2.1.19, 1.2.1.3
   H2O + 4-ammoniobutanal + NAD(+) <=> 2 H(+) + NADH(2-) + 4-aminobutanoate  (intracellular)
   Genes: ECSE_1526 or MetaCyc_GHUU_1554_MONOMER
   KEGG R02549

45. L-glutamate:NAD+ oxidoreductase (deaminating), EC 1.4.1.2, 1.4.1.3, 1.4.1.4
   H2O + NAD(+) + L-glutamate <=> H(+) + NADH(2-) + NH4(+) + 2-oxoglutarate  (intracellular)
   Genes: ECSE_1932 or ECSE_0987 or ECSE_3497 or ECSE_3498
   KEGG R00243

46. putrescine:2-oxoglutarate aminotransferase, EC 2.6.1.29, 2.6.1.82
   putrescine + 2-oxoglutarate <=> 4-ammoniobutanal + L-glutamate  (intracellular)
   Genes: ECSE_3354 or MetaCyc_GHUU_3412_MONOMER
   KEGG R01155

47. N2-Acetyl-L-ornithine:L-glutamate N-acetyltransferase, EC 2.3.1.35
   L-ornithinium(1+) + N-acetyl-L-glutamate(2-) <=> N(2)-acetyl-L-ornithine zwitterion + L-glutamate  (intracellular)
   Genes: ECSE_4250 or MetaCyc_GHUU_3130_MONOMER
   KEGG R02282

48. N2-Acetyl-L-ornithine amidohydrolase, EC 3.5.1.14, 3.5.1.16
   H2O + N(2)-acetyl-L-ornithine zwitterion <=> L-ornithinium(1+) + acetate  (intracellular)
   Genes: ECSE_4250 or MetaCyc_GHUU_4332_MONOMER
   KEGG R00669

49. Carbamoyl-phosphate:L-ornithine carbamoyltransferase, EC 2.1.3.3
   H(+) + L-citrulline zwitterion + phosphate <=> L-ornithinium(1+) + carbamoyl phosphate(2-)  (intracellular)
   Genes: ECSE_4560 or MetaCyc_GHUU_3190_MONOMER or MetaCyc_GHUU_4659_MONOMER
   KEGG R01398

50. L-Arginine amidinohydrolase, EC 3.5.3.1
   H2O + L-argininium(1+) <=> L-ornithinium(1+) + urea  (intracellular)
   KEGG R00551

51. N-acetyl-L-citrulline amidohydrolase, EC 3.5.1.16, 3.5.1.-
   H2O + N-acetyl-L-citrullinate <=> L-citrulline zwitterion + acetate  (intracellular)
   Genes: ECSE_4250 or MetaCyc_GHUU_4332_MONOMER
   KEGG R09107

52. N-Acetylputrescine acetylhydrolase, EC 3.5.1.62
   putrescine + acetate <=> N-acetylputrescinium + H2O  (intracellular)
   Genes: ECSE_1705
   KEGG R01156

53. N-Acetylputrescine:oxygen oxidoreductase(deaminating)(flavin-containing), EC 1.4.3.4
   H(+) + NH4(+) + 4-acetamidobutanal + hydrogen peroxide <=> H(+) + N-acetylputrescinium + H2O + dioxygen  (intracellular)
   Genes: MetaCyc_GHUU_1499_MONOMER
   KEGG R04025

54. L-Citrulline:L-aspartate ligase (AMP-forming), EC 6.3.4.5
   H(+) + diphosphate(3-) + AMP + (N(omega)-L-arginino)succinate(1-) <=> L-citrulline zwitterion + ATP + L-aspartate(1-)  (intracellular)
   Genes: ECSE_3457 or MetaCyc_GHUU_3516_MONOMER
   KEGG R01954

55. N4-Acetylaminobutanal:NAD+ oxidoreductase, EC 1.2.1.3
   2 H(+) + NADH(2-) + 4-acetamidobutanoate <=> 4-acetamidobutanal + H2O + NAD(+)  (intracellular)
   Genes: MetaCyc_GHUU_1500_MONOMER or MetaCyc_GHUU_1526_MONOMER or MetaCyc_GHUU_3932_MONOMER
   KEGG R05050

56. Creatinine iminohydrolase, EC 3.5.4.1, 3.5.4.21
   H(+) + creatinine + H2O <=> NH4(+) + N-methylhydantoin  (intracellular)
   Genes: ECSE_0362
   KEGG R02922

57. L-proline:(acceptor) oxidoreductase, EC 1.5.99.8
   H(+) + AH2 + (S)-1-pyrroline-5-carboxylate <=> L-proline + an oxidized electron acceptor  (intracellular)
   Genes: ECSE_1076 or ECSE_0407 or MetaCyc_GHUU_1101_MONOMER
   KEGG R01253

58. ATP:N-acetyl-L-glutamate 5-phosphotransferase, EC 2.7.2.8
   ATP + N-acetyl-L-glutamate(2-) <=> N-acetyl-L-gamma-glutamyl phosphate(3-) + ADP  (intracellular)
   Genes: ECSE_4252 or MetaCyc_GHUU_4334_MONOMER
   KEGG R02649

59. succinyl-CoA:L-arginine N2-succinyltransferase, EC 2.3.1.109
   H(+) + CoA + N(2)-(3-carboxylatopropionyl)-L-arginine(1-) <=> L-argininium(1+) + succinyl-CoA(5-)  (intracellular)
   Genes: ECSE_1917
   KEGG R00832

60. 2-(Nomega-L-arginino)succinate arginine-lyase (fumarate-forming), EC 4.3.2.1
   L-argininium(1+) + fumarate(2-) <=> (N(omega)-L-arginino)succinate(1-)  (intracellular)
   Genes: ECSE_4253 or MetaCyc_GHUU_4335_MONOMER
   KEGG R01086